AGORA2 Helicobacter pylori NQ4110: Glycerophospholipid metabolism (part 2 of 2)
Organism: Helicobacter pylori NQ4110
143 reactions and 31 genes.
Reactions are grouped by the subsystem they have in other AGORA2 strains.

77. anteisopentadecanoyl-1-acylglycerol-3-phosphate O-acyltransferase (ACOAAGPATAI15), EC 2.3.1.51
   1-anteisopentadecanoyl-sn-glycerol 3-phosphate (12-methyl-tetradecanoyl, anteiso-C15) + fa4coa,Anteiso-C15:0 CoA Anteisopentadecanoyl-CoA -> CoA + H+ + 1,2-dianteisopentadecanoyl-sn-glycerol 3-phosphate (12-methyl-tetradecanoyl, anteiso-C15)  (cytoplasm)
   Genes: AYS32_RS06765 or WP_000841257.1
   MetaNetX MNXR28675

78. anteisopentadecanoyl-phosphatidate cytidylyltransferase (DASYNAI15), EC 2.7.7.41
   CTP + H+ + 1,2-dianteisopentadecanoyl-sn-glycerol 3-phosphate (12-methyl-tetradecanoyl, anteiso-C15) -> CDP-1,2-dianteisopentadecanoylglycerol (12-methyl-tetradecanoyl, anteiso-C15) + Diphosphate  (cytoplasm)
   Genes: AYS32_RS01945 or WP_000656892.1
   MetaNetX MNXR80505

79. anteisopentadecanoyl-CDPdiacylglycerolsn-glycerol-3-phosphate 3-phosphatidyltransferase (PGSAAI15), EC 2.7.8.5
   CDP-1,2-dianteisopentadecanoylglycerol (12-methyl-tetradecanoyl, anteiso-C15) + Glycerol 3-phosphate -> CMP + H+ + Phosphatidylglycerophosphate (12-methyl-tetradecanoyl, anteiso-C15)  (cytoplasm)
   Genes: AYS32_RS02975 or WP_000866197.1
   MetaNetX MNXR28720

80. anteisopentadecanoyl-Phosphatidylglycerophosphate phosphohydrolase (PGPPAI15), EC 3.1.3.27
   H2O + Phosphatidylglycerophosphate (12-methyl-tetradecanoyl, anteiso-C15) -> Phosphatidylglycerol (12-methyl-tetradecanoyl, anteiso-C15) + phosphate  (cytoplasm)
   Genes: WP_000357335.1 or AYS32_RS04200
   MetaNetX MNXR28726

81. anteisopentadecanoyl-CDPdiacylglycerol-serine O-phosphatidyltransferase (PSSAAI15), EC 2.7.8.8
   CDP-1,2-dianteisopentadecanoylglycerol (12-methyl-tetradecanoyl, anteiso-C15) + L-serine -> CMP + H+ + Phosphatidylserine (12-methyl-tetradecanoyl, anteiso-C15)  (cytoplasm)
   Genes: AYS32_RS02695 or WP_001122192.1
   MetaNetX MNXR28687

82. anteisopentadecanoyl-phosphatidylserine decarboxylase (PSDAI15), EC 4.1.1.65
   H+ + Phosphatidylserine (12-methyl-tetradecanoyl, anteiso-C15) -> CO2 + Phosphatidylethanolamine (12-methyl-tetradecanoyl, anteiso-C15)  (cytoplasm)
   Genes: WP_000226212.1
   MetaNetX MNXR28693

83. anteisoheptadecanoyl-glycerol-3-phosphate O-acyltransferase (G3PATAI17), EC 2.3.1.15
   fa12coa,Anteiso-C17:0 CoA Anteisoheptadecanoyl-CoA + Glycerol 3-phosphate -> 1-anteisoheptadecanoyl-sn-glycerol 3-phosphate (14-methyl-hexadecanoyl, anteiso-C17) + CoA  (cytoplasm)
   Genes: WP_001875945.1 or (AYS32_RS01880 and AYS32_RS00360)
   MetaNetX MNXR28663

84. anteisoheptadecanoyl-1-acylglycerol-3-phosphate O-acyltransferase (ACOAAGPATAI17), EC 2.3.1.51
   1-anteisoheptadecanoyl-sn-glycerol 3-phosphate (14-methyl-hexadecanoyl, anteiso-C17) + fa12coa,Anteiso-C17:0 CoA Anteisoheptadecanoyl-CoA -> CoA + 1,2-dianteisoheptadecanoyl-sn-glycerol 3-phosphate (14-methyl-hexadecanoyl, anteiso-C17)  (cytoplasm)
   Genes: WP_000841257.1 or AYS32_RS06765
   MetaNetX MNXR28671

85. anteisoheptadecanoyl-phosphatidate cytidylyltransferase (DASYNAI17), EC 2.7.7.41
   CTP + H+ + 1,2-dianteisoheptadecanoyl-sn-glycerol 3-phosphate (14-methyl-hexadecanoyl, anteiso-C17) -> CDP-1,2-dianteisoheptadecanoylglycerol (14-methyl-hexadecanoyl, anteiso-C17) + Diphosphate  (cytoplasm)
   Genes: WP_000656892.1 or AYS32_RS01945
   MetaNetX MNXR80502

86. anteisoheptadecanoyl-CDPdiacylglycerolsn-glycerol-3-phosphate 3-phosphatidyltransferase (PGSAAI17), EC 2.7.8.5
   CDP-1,2-dianteisoheptadecanoylglycerol (14-methyl-hexadecanoyl, anteiso-C17) + Glycerol 3-phosphate -> CMP + H+ + Phosphatidylglycerophosphate (14-methyl-hexadecanoyl, anteiso-C17)  (cytoplasm)
   Genes: WP_000866197.1 or AYS32_RS02975
   MetaNetX MNXR28717

87. anteisoheptadecanoyl-Phosphatidylglycerophosphate phosphohydrolase (PGPPAI17), EC 3.1.3.27
   H2O + Phosphatidylglycerophosphate (14-methyl-hexadecanoyl, anteiso-C17) -> Phosphatidylglycerol (14-methyl-hexadecanoyl, anteiso-C17) + phosphate  (cytoplasm)
   Genes: AYS32_RS04200 or WP_000357335.1
   MetaNetX MNXR28723

88. anteisoheptadecanoyl-CDPdiacylglycerol-serine O-phosphatidyltransferase (PSSAAI17), EC 2.7.8.8
   CDP-1,2-dianteisoheptadecanoylglycerol (14-methyl-hexadecanoyl, anteiso-C17) + L-serine -> CMP + H+ + Phosphatidylserine (14-methyl-hexadecanoyl, anteiso-C17)  (cytoplasm)
   Genes: AYS32_RS02695 or WP_001122192.1
   MetaNetX MNXR28684

89. anteisoheptadecanoyl-phosphatidylserine decarboxylase (PSDAI17), EC 4.1.1.65
   H+ + Phosphatidylserine (14-methyl-hexadecanoyl, anteiso-C17) -> CO2 + Phosphatidylethanolamine (14-methyl-hexadecanoyl, anteiso-C17)  (cytoplasm)
   Genes: WP_000226212.1
   MetaNetX MNXR28690

90. isotetradecanoyl-glycerol-3-phosphate O-acyltransferase (G3PATI14), EC 2.3.1.15
   Glycerol 3-phosphate + H+ + fa1coa,Iso-C14:0 CoA Isotetradecanoyl-CoA -> 1-isotetradecanoyl-sn-glycerol 3-phosphate (12-methyl-tridecanoyl, iso-C14) + CoA  (cytoplasm)
   Genes: WP_001875945.1 or (AYS32_RS01880 and AYS32_RS00360)
   MetaNetX MNXR28664

91. isotetradecanoyl-1-acylglycerol-3-phosphate O-acyltransferase (ACOAAGPATI14), EC 2.3.1.51
   1-isotetradecanoyl-sn-glycerol 3-phosphate (12-methyl-tridecanoyl, iso-C14) + fa1coa,Iso-C14:0 CoA Isotetradecanoyl-CoA -> CoA + H+ + 1,2-diisotetradecanoyl-sn-glycerol 3-phosphate (12-methyl-tridecanoyl, iso-C14)  (cytoplasm)
   Genes: AYS32_RS06765 or WP_000841257.1
   MetaNetX MNXR28673

92. isotetradecanoyl-phosphatidate cytidylyltransferase (DASYNI14), EC 2.7.7.41
   CTP + H+ + 1,2-diisotetradecanoyl-sn-glycerol 3-phosphate (12-methyl-tridecanoyl, iso-C14) -> CDP-1,2-diisotetradecanoylglycerol (12-methyl-tridecanoyl, iso-C14) + Diphosphate  (cytoplasm)
   Genes: AYS32_RS01945 or WP_000656892.1
   MetaNetX MNXR80503

93. isotetradecanoyl-CDPdiacylglycerolsn-glycerol-3-phosphate 3-phosphatidyltransferase (PGSAI14), EC 2.7.8.5
   CDP-1,2-diisotetradecanoylglycerol (12-methyl-tridecanoyl, iso-C14) + Glycerol 3-phosphate -> CMP + H+ + Phosphatidylglycerophosphate (12-methyltridecanoyl, iso-C14)  (cytoplasm)
   Genes: WP_000866197.1 or AYS32_RS02975
   MetaNetX MNXR28718

94. isotetradecanoyl-Phosphatidylglycerophosphate phosphohydrolase (PGPPI14), EC 3.1.3.27
   H2O + Phosphatidylglycerophosphate (12-methyltridecanoyl, iso-C14) -> Phosphatidylglycerol (12-methyltridecanoyl, iso-C14) + phosphate  (cytoplasm)
   Genes: AYS32_RS04200 or WP_000357335.1
   MetaNetX MNXR28724

95. isotetradecanoyl-CDPdiacylglycerol-serine O-phosphatidyltransferase (PSSAI14), EC 2.7.8.8
   CDP-1,2-diisotetradecanoylglycerol (12-methyl-tridecanoyl, iso-C14) + L-serine -> CMP + H+ + Phosphatidylserine (12-methyl-tridecanoyl, iso-C14)  (cytoplasm)
   Genes: WP_001122192.1 or AYS32_RS02695
   MetaNetX MNXR28685

96. isotetradecanoyl-phosphatidylserine decarboxylase (PSDI14), EC 4.1.1.65
   H+ + Phosphatidylserine (12-methyl-tridecanoyl, iso-C14) -> CO2 + Phosphatidylethanolamine (12-methyl-tridecanoyl, iso-C14)  (cytoplasm)
   Genes: WP_000226212.1
   MetaNetX MNXR28691

97. isopentadecanoyl-glycerol-3-phosphate O-acyltransferase (G3PATI15), EC 2.3.1.15
   Glycerol 3-phosphate + H+ + fa3coa,Iso-C15:0 CoA Isopentadecanoyl-CoA -> 1-isopentadecanoyl-sn-glycerol 3-phosphate (13-methyl-tetradecanoyl, iso-C15) + CoA  (cytoplasm)
   Genes: WP_001875945.1 or (AYS32_RS01880 and AYS32_RS00360)
   MetaNetX MNXR28665

98. isopentadecanoyl-1-acylglycerol-3-phosphate O-acyltransferase (ACOAAGPATI15), EC 2.3.1.51
   1-isopentadecanoyl-sn-glycerol 3-phosphate (13-methyl-tetradecanoyl, iso-C15) + fa3coa,Iso-C15:0 CoA Isopentadecanoyl-CoA -> CoA + H+ + 1,2-diisopentadecanoyl-sn-glycerol 3-phosphate (13-methyl-tetradecanoyl, iso-C15)  (cytoplasm)
   Genes: AYS32_RS06765 or WP_000841257.1
   MetaNetX MNXR28674

99. isopentadecanoyl-phosphatidate cytidylyltransferase (DASYNI15), EC 2.7.7.41
   CTP + H+ + 1,2-diisopentadecanoyl-sn-glycerol 3-phosphate (13-methyl-tetradecanoyl, iso-C15) -> CDP-1,2-diisopentadecanoylglycerol (13-methyl-tetradecanoyl, iso-C15) + Diphosphate  (cytoplasm)
   Genes: WP_000656892.1 or AYS32_RS01945
   MetaNetX MNXR80504

100. isopentadecanoyl-CDPdiacylglycerolsn-glycerol-3-phosphate 3-phosphatidyltransferase (PGSAI15), EC 2.7.8.5
   CDP-1,2-diisopentadecanoylglycerol (13-methyl-tetradecanoyl, iso-C15) + Glycerol 3-phosphate -> CMP + H+ + Phosphatidylglycerophosphate (13-methyltetradecanoyl, iso-C15)  (cytoplasm)
   Genes: WP_000866197.1 or AYS32_RS02975
   MetaNetX MNXR28719

101. isopentadecanoyl-Phosphatidylglycerophosphate phosphohydrolase (PGPPI15), EC 3.1.3.27
   H2O + Phosphatidylglycerophosphate (13-methyltetradecanoyl, iso-C15) -> Phosphatidylglycerol (13-methyltetradecanoyl, iso-C15) + phosphate  (cytoplasm)
   Genes: AYS32_RS04200 or WP_000357335.1
   MetaNetX MNXR28725

102. isopentadecanoyl-CDPdiacylglycerol-serine O-phosphatidyltransferase (PSSAI15), EC 2.7.8.8
   CDP-1,2-diisopentadecanoylglycerol (13-methyl-tetradecanoyl, iso-C15) + L-serine -> CMP + H+ + Phosphatidylserine (13-methyl-tetradecanoyl, iso-C15)  (cytoplasm)
   Genes: WP_001122192.1 or AYS32_RS02695
   MetaNetX MNXR28686

103. isopentadecanoyl-phosphatidylserine decarboxylase (PSDI15), EC 4.1.1.65
   H+ + Phosphatidylserine (13-methyl-tetradecanoyl, iso-C15) -> CO2 + Phosphatidylethanolamine (13-methyl-tetradecanoyl, iso-C15)  (cytoplasm)
   Genes: WP_000226212.1
   MetaNetX MNXR28692

104. isohexadecanoyl-glycerol-3-phosphate O-acyltransferase (G3PATI16), EC 2.3.1.15
   Glycerol 3-phosphate + H+ + fa6coa,Iso-C16:0 CoA Isohexadecanoyl-CoA -> 1-isohexadecanoyl-sn-glycerol 3-phosphate (14-methyl-pentadecanoyl, iso-C16) + CoA  (cytoplasm)
   Genes: WP_001875945.1 or (AYS32_RS00360 and AYS32_RS01880)
   MetaNetX MNXR28667

105. isohexadecanoyl-1-acylglycerol-3-phosphate O-acyltransferase (ACOAAGPATI16), EC 2.3.1.51
   1-isohexadecanoyl-sn-glycerol 3-phosphate (14-methyl-pentadecanoyl, iso-C16) + fa6coa,Iso-C16:0 CoA Isohexadecanoyl-CoA -> CoA + H+ + 1,2-diisohexadecanoyl-sn-glycerol 3-phosphate (14-methyl-pentadecanoyl, iso-C16)  (cytoplasm)
   Genes: WP_000841257.1 or AYS32_RS06765
   MetaNetX MNXR28676

106. isohexadecanoyl-phosphatidate cytidylyltransferase (DASYNI16), EC 2.7.7.41
   CTP + H+ + 1,2-diisohexadecanoyl-sn-glycerol 3-phosphate (14-methyl-pentadecanoyl, iso-C16) -> CDP-1,2-diisohexadecanoylglycerol (14-methyl-pentadecanoyl, iso-C16) + Diphosphate  (cytoplasm)
   Genes: WP_000656892.1 or AYS32_RS01945
   MetaNetX MNXR80506

107. isohexadecanoyl-CDPdiacylglycerolsn-glycerol-3-phosphate 3-phosphatidyltransferase (PGSAI16), EC 2.7.8.5
   CDP-1,2-diisohexadecanoylglycerol (14-methyl-pentadecanoyl, iso-C16) + Glycerol 3-phosphate -> CMP + H+ + Phosphatidylglycerophosphate (14-methylpentadecanoyl, iso-C16)  (cytoplasm)
   Genes: AYS32_RS02975 or WP_000866197.1
   MetaNetX MNXR28721

108. isohexadecanoyl-Phosphatidylglycerophosphate phosphohydrolase (PGPPI16), EC 3.1.3.27
   H2O + Phosphatidylglycerophosphate (14-methylpentadecanoyl, iso-C16) -> Phosphatidylglycerol (14-methylpentadecanoyl, iso-C16) + phosphate  (cytoplasm)
   Genes: AYS32_RS04200 or WP_000357335.1
   MetaNetX MNXR28727

109. isohexadecanoyl-CDPdiacylglycerol-serine O-phosphatidyltransferase (PSSAI16), EC 2.7.8.8
   CDP-1,2-diisohexadecanoylglycerol (14-methyl-pentadecanoyl, iso-C16) + L-serine -> CMP + H+ + Phosphatidylserine (14-methyl-pentadecanoyl, iso-C16)  (cytoplasm)
   Genes: AYS32_RS02695 or WP_001122192.1
   MetaNetX MNXR28688

110. isohexadecanoyl-phosphatidylserine decarboxylase (PSDI16), EC 4.1.1.65
   H+ + Phosphatidylserine (14-methyl-pentadecanoyl, iso-C16) -> CO2 + Phosphatidylethanolamine (14-methyl-pentadecanoyl, iso-C16)  (cytoplasm)
   Genes: WP_000226212.1
   MetaNetX MNXR28694

111. isoheptadecanoyl-glycerol-3-phosphate O-acyltransferase (G3PATI17), EC 2.3.1.15
   Glycerol 3-phosphate + fa11coa, Iso-C17:0 CoA Isoheptadecanoyl-CoA -> 1-isoheptadecanoyl-sn-glycerol 3-phosphate (15-methyl-hexadecanoyl, iso-C17) + CoA  (cytoplasm)
   Genes: WP_001875945.1 or (AYS32_RS01880 and AYS32_RS00360)
   MetaNetX MNXR28662

112. isoheptadecanoyl-1-acylglycerol-3-phosphate O-acyltransferase (ACOAAGPATI17), EC 2.3.1.51
   1-isoheptadecanoyl-sn-glycerol 3-phosphate (15-methyl-hexadecanoyl, iso-C17) + fa11coa, Iso-C17:0 CoA Isoheptadecanoyl-CoA -> CoA + 1,2-diisoheptadecanoyl-sn-glycerol 3-phosphate (15-methyl-hexadecanoyl, iso-C17)  (cytoplasm)
   Genes: AYS32_RS06765 or WP_000841257.1
   MetaNetX MNXR28672

113. isoheptadecanoyl-phosphatidate cytidylyltransferase (DASYNI17), EC 2.7.7.41
   CTP + H+ + 1,2-diisoheptadecanoyl-sn-glycerol 3-phosphate (15-methyl-hexadecanoyl, iso-C17) -> CDP-1,2-diisoheptadecanoylglycerol (15-methyl-hexadecanoyl, iso-C17) + Diphosphate  (cytoplasm)
   Genes: AYS32_RS01945 or WP_000656892.1
   MetaNetX MNXR80501

114. isoheptadecanoyl-CDPdiacylglycerolsn-glycerol-3-phosphate 3-phosphatidyltransferase (PGSAI17), EC 2.7.8.5
   CDP-1,2-diisoheptadecanoylglycerol (15-methyl-hexadecanoyl, iso-C17) + Glycerol 3-phosphate -> CMP + H+ + Phosphatidylglycerophosphate (15-methyl-hexadecanoyl, iso-C17)  (cytoplasm)
   Genes: AYS32_RS02975 or WP_000866197.1
   MetaNetX MNXR28716

115. isoheptadecanoyl-Phosphatidylglycerophosphate phosphohydrolase (PGPPI17), EC 3.1.3.27
   H2O + Phosphatidylglycerophosphate (15-methyl-hexadecanoyl, iso-C17) -> Phosphatidylglycerol (15-methyl-hexadecanoyl, iso-C17) + phosphate  (cytoplasm)
   Genes: WP_000357335.1 or AYS32_RS04200
   MetaNetX MNXR28722

116. isoheptadecanoyl-CDPdiacylglycerol-serine O-phosphatidyltransferase (PSSAI17), EC 2.7.8.8
   CDP-1,2-diisoheptadecanoylglycerol (15-methyl-hexadecanoyl, iso-C17) + L-serine -> CMP + H+ + Phosphatidylserine (15-methyl-hexadecanoyl, iso-C17)  (cytoplasm)
   Genes: AYS32_RS02695 or WP_001122192.1
   MetaNetX MNXR28683

117. isoheptadecanoyl-phosphatidylserine decarboxylase (PSDI17), EC 4.1.1.65
   H+ + Phosphatidylserine (15-methyl-hexadecanoyl, iso-C17) -> CO2 + Phosphatidylethanolamine (15-methyl-hexadecanoyl, iso-C17)  (cytoplasm)
   Genes: WP_000226212.1
   MetaNetX MNXR28689

118. Glycerol-3-Phosphate Dehydrogenase (NAD) (G3PD1), EC 1.1.1.94
   Glycerol 3-phosphate + NAD+ <-> Dihydroxyacetone phosphate + H+ + NADH  (cytoplasm)
   Genes: AYS32_RS05330 or AYS32_RS05330
   MetaNetX MNXR2438

119. glycerol-3-phosphate dehydrogenase (NADP) (G3PD2), EC 1.1.1.94
   Glycerol 3-phosphate + NADP+ -> Dihydroxyacetone phosphate + H+ + NADPH  (cytoplasm)
   Genes: AYS32_RS05330 or AYS32_RS05330
   Rhea 11099; KEGG R00844; MetaNetX MNXR99877

120. Phosphatidylserine syntase (n-C18:0) (PSSA180), EC 2.7.8.8
   CDP-1,2-dioctadecanoylglycerol + L-serine -> CMP + H+ + phosphatidylserine (dioctadecanoyl, n-C18:0)  (cytoplasm)
   Genes: AYS32_RS02695 or WP_001122192.1
   MetaNetX MNXR69817

121. Phosphatidylserine decarboxylase (n-C18:0) (PSD180), EC 4.1.1.65
   H+ + phosphatidylserine (dioctadecanoyl, n-C18:0) -> CO2 + phosphatidylethanolamine (dioctadecanoyl, n-C18:0)  (cytoplasm)
   Genes: WP_000226212.1
   MetaNetX MNXR69806

122. N-Acyl-L-amino-acid amidohydrolase (ALAAH)
   N-Acyl-L-amino acid + H2O <-> R total + H+ + L-2-Amino acid  (cytoplasm)
   Genes: WP_000339212.1

123. 6-carboxyhexanoate-CoA ligase (CHCOAL), EC 6.2.1.14
   ATP + CoA + Pimelate -> AMP + Pimeloyl-CoA + Diphosphate  (cytoplasm)
   MetaNetX MNXR1141

124. Choline dehydrogenase (NADP) (CHOLDH)
   Choline + NADP+ <-> betaine aldehyde + H+ + NADPH  (cytoplasm)
   Genes: AYS32_RS07400

125. diacylglycerol kinase (n-C12:0) (DAGK120), EC 2.7.1.107
   1,2-Diacyl-sn-glycerol (didodecanoyl, n-C12:0) + ATP -> ADP + H+ + 1,2-didodecanoyl-sn-glycerol 3-phosphate  (cytoplasm)
   Genes: WP_001279176.1 or AYS32_RS04025
   MetaNetX MNXR94179

126. diacylglycerol kinase (n-C14:0) (DAGK140), EC 2.7.1.107
   1,2-Diacyl-sn-glycerol (ditetradecanoyl, n-C14:0) + ATP -> ADP + H+ + 1,2-ditetradecanoyl-sn-glycerol 3-phosphate  (cytoplasm)
   Genes: AYS32_RS04025 or WP_001279176.1
   MetaNetX MNXR94180

127. diacylglycerol kinase (n-C14:1) (DAGK141), EC 2.7.1.107
   1,2-Diacyl-sn-glycerol (ditetradec-7-enoyl, n-C14:1) + ATP -> ADP + H+ + 1,2-ditetradec-7-enoyl-sn-glycerol 3-phosphate  (cytoplasm)
   Genes: AYS32_RS04025 or WP_001279176.1
   MetaNetX MNXR94181

128. diacylglycerol kinase (n-C16:0) (DAGK160), EC 2.7.1.107
   1,2-Diacyl-sn-glycerol (dihexadecanoyl, n-C16:0) + ATP -> ADP + H+ + 1,2-dihexadecanoyl-sn-glycerol 3-phosphate  (cytoplasm)
   Genes: WP_001279176.1 or AYS32_RS04025
   MetaNetX MNXR82117

129. diacylglycerol kinase (n-C16:1) (DAGK161), EC 2.7.1.107
   1,2-Diacyl-sn-glycerol (dihexadec-9-enoyl, n-C16:1) + ATP -> ADP + H+ + 1,2-dihexadec-9-enoyl-sn-glycerol 3-phosphate  (cytoplasm)
   Genes: AYS32_RS04025 or WP_001279176.1
   MetaNetX MNXR94182

130. diacylglycerol kinase (n-C18:0) (DAGK180), EC 2.7.1.107
   1,2-Diacyl-sn-glycerol (dioctadecanoyl, n-C18:0) + ATP -> ADP + H+ + 1,2-dioctadecanoyl-sn-glycerol 3-phosphate  (cytoplasm)
   Genes: AYS32_RS04025 or WP_001279176.1
   MetaNetX MNXR94183

131. diacylglycerol kinase (n-C18:1) (DAGK181), EC 2.7.1.107
   1,2-Diacyl-sn-glycerol (dioctadec-11-enoyl, n-C18:1) + ATP -> ADP + H+ + 1,2-dioctadec-11-enoyl-sn-glycerol 3-phosphate  (cytoplasm)
   Genes: WP_001279176.1 or AYS32_RS04025
   MetaNetX MNXR94184

132. Ethanolamine-Phosphate Cytidylyltransferase (EPCTX), EC 2.7.7.14
   (2-Aminoethyl)phosphonate + CTP + H+ -> CMP-2-aminoethylphosphonate + Diphosphate  (cytoplasm)
   Genes: AYS32_RS06710

133. Phosphatidylcholine:Sterol O-Acyltransferase (HMR_0634), EC 2.3.1.43
   cholesterol + Phosphatidylcholine -> lysophosphatidylcholine + cholesterol ester  (cytoplasm)
   Genes: AYS32_RS03540 or WP_000491860.1
   Rhea 21207; KEGG R02114

134. Lysolecithin 2,3-acylmutase (LPCHOL23AM)
   2-Acyl-Sn-Glycero-3-Phosphocholine <-> lysophosphatidylcholine  (cytoplasm)
   Genes: AYS32_RS06390 or AYS32_RS01215 or WP_000688395.1

135. anteisoheptadecanoyl-Diacylglycerol kinase (IAHDGK), EC 2.7.1.107
   1,2-Dianteisoheptadecanoyl-sn-glycerol + ATP -> ADP + H+ + 1,2-dianteisoheptadecanoyl-sn-glycerol 3-phosphate (14-methyl-hexadecanoyl, anteiso-C17)  (cytoplasm)
   Genes: AYS32_RS04025 or WP_001279176.1
   MetaNetX MNXR28711

136. anteisopentadecanoyl-Diacylglycerol kinase (IAPDGK), EC 2.7.1.107
   1,2-Dianteisopentadecanoyl-sn-glycerol + ATP -> ADP + H+ + 1,2-dianteisopentadecanoyl-sn-glycerol 3-phosphate (12-methyl-tetradecanoyl, anteiso-C15)  (cytoplasm)
   Genes: WP_001279176.1 or AYS32_RS04025
   MetaNetX MNXR28714

137. isoheptadecanoyl-Diacylglycerol kinase (IHDGK), EC 2.7.1.107
   1,2-Diisoheptadecanoyl-sn-glycerol + ATP -> ADP + H+ + 1,2-diisoheptadecanoyl-sn-glycerol 3-phosphate (15-methyl-hexadecanoyl, iso-C17)  (cytoplasm)
   Genes: AYS32_RS04025 or WP_001279176.1
   MetaNetX MNXR28710

138. isohexadecanoyl-Diacylglycerol kinase (IHXDGK), EC 2.7.1.107
   1,2-Diisohexadecanoyl-sn-glycerol + ATP -> ADP + H+ + 1,2-diisohexadecanoyl-sn-glycerol 3-phosphate (14-methyl-pentadecanoyl, iso-C16)  (cytoplasm)
   Genes: AYS32_RS04025 or WP_001279176.1
   MetaNetX MNXR28715

139. isopentadecanoyl-Diacylglycerol kinase (IPDGK), EC 2.7.1.107
   1,2-Diisopentadecanoyl-sn-glycerol + ATP -> ADP + H+ + 1,2-diisopentadecanoyl-sn-glycerol 3-phosphate (13-methyl-tetradecanoyl, iso-C15)  (cytoplasm)
   Genes: WP_001279176.1 or AYS32_RS04025
   MetaNetX MNXR28713

140. isotetradecanoyl-Diacylglycerol kinase (ITDGK), EC 2.7.1.107
   1,2-Diisotetradecanoyl-sn-glycerol + ATP -> ADP + H+ + 1,2-diisotetradecanoyl-sn-glycerol 3-phosphate (12-methyl-tridecanoyl, iso-C14)  (cytoplasm)
   Genes: WP_001279176.1 or AYS32_RS04025
   MetaNetX MNXR28712

141. CTP:N-methylethanolamine-phosphate cytidylyltransferase (MEAPCT)
   N-methylethanolaminium phosphate(1-) + CTP + H+ <-> CDP-N-methylethanolamine + Diphosphate  (cytoplasm)
   Genes: AYS32_RS02960

142. Phosphoethanolamine Cytidyltransferase (PETHCT), EC 2.7.7.14
   CTP + O-phosphonatoethanaminium(1-) + H+ -> CDP-ethanolamine(1-) + Diphosphate  (cytoplasm)
   Genes: AYS32_RS06710
   Rhea 24595; KEGG R02038; MetaNetX MNXR102498

143. Alkyl Acylglycerol Phosphoethanolamine Transferase (AGLPET)
   1-alkyl 2-acylglycerol + CDP-ethanolamine(1-) + H+ -> 1-alkyl 2-acylglycerol 3-phosphoethanolamine + CMP + H2O  (cytoplasm)
   Genes: WP_000967112.1 or AYS32_RS03165